Cardiolipin Biosynthesis CL(12:0/a-13:0/i-18:0/a-25:0) (SMP0266429)

Organism: Mus musculus
Category: Metabolite Pathway / Metabolic

Description
Cardiolipin (CL) is an important component of the inner mitochondrial membrane where it constitutes about 20% of the total lipid composition. It is essential for the optimal function of numerous enzymes that are involved in mitochondrial energy metabolism (Wikipedia). Cardiolipin biosynthesis occurs mainly in the mitochondria, but there also exists an alternative synthesis route for CDP-diacylglycerol that takes place in the endoplasmic reticulum. This second route may supplement this pathway. All membrane-localized enzymes are coloured dark green in the image. First, dihydroxyacetone phosphate (or glycerone phosphate) from glycolysis is used by the cytosolic enzyme glycerol-3-phosphate dehydrogenase [NAD(+)] to synthesize sn-glycerol 3-phosphate. Second, the mitochondrial outer membrane enzyme glycerol-3-phosphate acyltransferase esterifies an acyl-group to the sn-1 position of sn-glycerol 3-phosphate to form 1-acyl-sn-glycerol 3-phosphate (lysophosphatidic acid or LPA). Third, the enzyme 1-acyl-sn-glycerol-3-phosphate acyltransferase converts LPA into phosphatidic acid (PA or 1,2-diacyl-sn-glycerol 3-phosphate) by esterifying an acyl-group to the sn-2 position of the glycerol backbone. PA is then transferred to the inner mitochondrial membrane to continue cardiolipin synthesis. Fourth, magnesium-dependent phosphatidate cytidylyltransferase catalyzes the conversion of PA into CDP-diacylglycerol. Fifth, CDP-diacylglycerol--glycerol-3-phosphate 3-phosphatidyltransferase synthesizes phosphatidylglycerophosphate (PGP). Sixth, phosphatidylglycerophosphatase and protein-tyrosine phosphatase dephosphorylates PGP to form phosphatidylglycerol (PG). Last, cardiolipin synthase catalyzes the synthesis of cardiolipin by transferring a phosphatidyl group from a second CDP-diacylglycerol to PG. It requires a divalent metal cation cofactor.

Proteins
Glycerol-3-phosphate dehydrogenase [NAD(+)], cytoplasmic (Gpd1, P13707); Glycerol-3-phosphate dehydrogenase [NAD(+)], cytoplasmic (Gpd1, Q5DTS5); 1-Acyl-sn-glycerol-3-phosphate acyltransferase epsilon (Agpat5, Q9D1E8); 1-acyl-sn-glycerol-3-phosphate acyltransferase epsilon (Agpat5, Q8CGN6); Phosphatidate cytidylyltransferase 2 (Cds2, Q99L43); Phosphatidate cytidylyltransferase 2 (Cds2, Q6NSU1); CDP-diacylglycerol--glycerol-3-phosphate 3-phosphatidyltransferase, mitochondrial (Pgs1, Q8BHF7); CDP-diacylglycerol--glycerol-3-phosphate 3-phosphatidyltransferase, mitochondrial (Pgs1, Q8R4R7); Phosphatidylglycerophosphatase and protein-tyrosine phosphatase 1 (Ptpmt1, Q66GT5); Phosphatidylglycerophosphatase and protein-tyrosine phosphatase 1 (Ptpmt1, Q9D622); Glycerol-3-phosphate acyltransferase; Cardiolipin synthase

Genes in the diagram
Gpam, Crls1

Metabolites
Anteisotridecanoyl-CoA; CDP-DG(i-18:0/a-25:0); Coenzyme A; Cytidine monophosphate; Cytidine triphosphate; Dihydroxyacetone phosphate; Glycerol 3-phosphate; Hydrogen Ion; Lauroyl-CoA; LysoPA(12:0/0:0); NAD; NADH; PG(16:0/16:0); Phosphate; Pyrophosphate; Water

Reactions among these elements
1. Dihydroxyacetone phosphate + NADH => Glycerol 3-phosphate + NAD; enzyme: Glycerol-3-phosphate dehydrogenase [NAD(+)], cytoplasmic (Gpd1)
2. Lauroyl-CoA + Glycerol 3-phosphate => Coenzyme A + LysoPA(12:0/0:0); enzyme: Glycerol-3-phosphate acyltransferase (Gpam), glycerol-3-phosphate acyltransferase

References
PMID 3027100, PMID 3755721, PMID 3015943, PMID 1721057, PMID 16682971, PMID 16141072